Path2Models BMID000000141193: Purine metabolism
Organism: Capnocytophaga ochracea (strain ATCC 27872 / DSM 7271 / JCM 12966 / VPI 2845)
81 reactions and 82 genes.
The model assigns no subsystems; reactions are grouped by the KEGG pathway of their KEGG reaction, so a group may be only a fragment of its pathway. Arrows are two-way because the pipeline did not curate directions.

1. ATP:pyruvate 2-O-phosphotransferase (MNXR4545_i), EC 2.7.1.40
   pyruvate + ATP <-> H(+) + ADP + phosphoenolpyruvate  (intracellular)
   Genes: pyk [Coch_1063] or MetaCyc_GH5D_1086_MONOMER

2. GTP:pyruvate 2-O-phosphotransferase (MNXR59149_i), EC 2.7.1.40
   H(+) + pyruvate + GTP <-> H(+) + GDP(2-) + phosphoenolpyruvate  (intracellular)
   Genes: pyk [Coch_1063]

3. 2'-Deoxyguanosine 5'-diphosphate:oxidized-thioredoxin 2'-oxidoreductase (MNXR55888_i), EC 1.17.4.1
   thioredoxin + GDP(2-) <-> thioredoxin disulfide + H2O + dGDP  (intracellular)
   Genes: COCH_RS06035 [Coch_1205] or COCH_RS09920 [Coch_1963] or MetaCyc_GH5D_1229_MONOMER

4. ATP:dGMP phosphotransferase (MNXR55214_i), EC 2.7.4.12, 2.7.4.8
   dGDP + ADP <-> ATP + dGMP(2-)  (intracellular)
   Genes: gmk [Coch_2168]

5. 2'-Deoxyguanosine 5'-monophosphate phosphohydrolase (MNXR3881_i), EC 3.1.3.2, 3.1.3.31, 3.1.3.5, 3.1.3.6, 3.6.1.11
   H2O + dGMP(2-) <-> 2'-deoxyguanosine + phosphate  (intracellular)
   Genes: surE [Coch_1351] or COCH_RS09015 [Coch_1793]

6. Deoxyguanosine:orthophosphate ribosyltransferase (MNXR4525_i), EC 2.4.2.1, 2.4.2.4
   guanine + 2-deoxy-alpha-D-ribose 1-phosphate(2-) <-> 2'-deoxyguanosine + phosphate  (intracellular)
   Genes: COCH_RS09790 [Coch_1936]

7. dGTP triphosphohydrolase (MNXR3905_i), EC 3.1.5.1
   H2O + dGTP(3-) <-> H(+) + triphosphate(4-) + 2'-deoxyguanosine  (intracellular)
   Genes: dgt [Coch_1497] or MetaCyc_GH5D_1535_MONOMER

8. ATP:deoxyguanosine 5'-phosphotransferase (MNXR1527_i), EC 2.7.1.113, 2.7.1.74
   H(+) + dGMP(2-) + ADP <-> ATP + 2'-deoxyguanosine  (intracellular)
   Genes: surE [Coch_1351] or COCH_RS09015 [Coch_1793]

9. 2'-Deoxyguanosine 5'-triphosphate diphosphohydrolase (MNXR3894_i), EC 3.5.4.25, 3.6.1.-, 3.6.1.19, 3.6.1.23, 3.6.1.55, 3.6.1.56
   H2O + dGTP(3-) <-> H(+) + diphosphate(3-) + dGMP(2-)  (intracellular)
   Genes: COCH_RS00870 [Coch_0174] or mazG [Coch_0285]

10. 5-phosphoribosylamine:diphosphate phospho-alpha-D-ribosyltransferase (glutamate-amidating) (MNXR55597_i), EC 2.4.2.14
   H2O + L-glutamine zwitterion + 5-phosphoribosyl diphosphate <-> diphosphate(3-) + 5-phosphonato-D-ribosylaminium(1-) + L-glutamate  (intracellular)
   Genes: COCH_RS03165 [Coch_0623] or MetaCyc_GH5D_641_MONOMER

11. Xanthosine-5'-phosphate:L-glutamine amido-ligase (AMP-forming) (MNXR32727_i), EC 6.3.4.1, 6.3.5.2
   H2O + 5'-xanthylate(2-) + ATP + L-glutamine zwitterion <-> 2 H(+) + diphosphate(3-) + GMP(3-) + AMP + L-glutamate  (intracellular)
   Genes: guaA [Coch_1861] or MetaCyc_GH5D_1910_MONOMER

12. 5'-Phosphoribosylformylglycinamide:L-glutamine amido-ligase (ADP-forming) (MNXR55855_i), EC 6.3.5.3
   H2O + ATP + L-glutamine zwitterion + N(2)-formyl-N(1)-(5-phospho-D-ribosyl)glycinamide(2-) <-> H(+) + 2-(Formamido)-N1-(5-prime-phosphoribosyl)acetamidine + ADP + L-glutamate + phosphate  (intracellular)
   Genes: purL [Coch_1280] or MetaCyc_GH5D_1311_MONOMER

13. 2-(Formamido)-N1-(5-phosphoribosyl)acetamidine cyclo-ligase (ADP-forming) (MNXR55853_i), EC 6.3.3.1
   H(+) + ATP + 2-(Formamido)-N1-(5-prime-phosphoribosyl)acetamidine <-> H(+) + 5-amino-1-(5-phosphonato-D-ribosyl)imidazol-3-ium + ADP + phosphate  (intracellular)
   Genes: COCH_RS07980 [Coch_1583] or MetaCyc_GH5D_1629_MONOMER

14. 5-amino-1-(5-phospho-D-ribosyl)imidazole:carbon-dioxide ligase (ADP-forming) (MNXR590_i), EC 6.3.4.18
   2 H(+) + 5-carboxylatoamino-1-(5-O-phosphonato-D-ribosyl)imidazole(3-) + ADP + phosphate <-> ATP + 5-amino-1-(5-phosphonato-D-ribosyl)imidazol-3-ium + bicarbonate  (intracellular)
   Genes: COCH_RS02630 [Coch_0516] or MetaCyc_GH5D_529_MONOMER

15. 1-(5-phospho-D-ribosyl)-5-amino-4-imidazolecarboxylate carboxy-lyase (MNXR592_i), EC 4.1.1.21
   2 H(+) + 5-amino-1-(5-phosphonato-D-ribosyl)imidazole-4-carboxylate <-> CO(2) + 5-amino-1-(5-phosphonato-D-ribosyl)imidazol-3-ium  (intracellular)
   Genes: MetaCyc_GH5D_529_MONOMER or MetaCyc_GH5D_1909_MONOMER

16. 2-oxo-4-hydroxy-4-carboxy-5-ureidoimidazoline decarboxylase (MNXR60197_i), EC 4.1.1.-, 4.1.1.n1
   H(+) + 5-hydroxy-2-oxo-4-ureido-2,5-dihydro-1H-imidazole-5-carboxylate <-> CO(2) + Allantoin  (intracellular)

17. Xanthosine-5'-phosphate:ammonia ligase (AMP-forming) (MNXR2788_i), EC 6.3.4.1, 6.3.5.2
   2 H(+) + diphosphate(3-) + GMP(3-) + AMP <-> NH4(+) + 5'-xanthylate(2-) + ATP  (intracellular)
   Genes: guaA [Coch_1861] or MetaCyc_GH5D_1910_MONOMER

18. Adenosine aminohydrolase (MNXR466_i), EC 3.5.4.4
   H(+) + H2O + adenosine <-> NH4(+) + inosine  (intracellular)
   Genes: MetaCyc_GH5D_2232_MONOMER

19. Inosine 5'-monophosphate phosphohydrolase (MNXR3873_i), EC 3.1.3.1, 3.1.3.31, 3.1.3.5
   inosine + phosphate <-> IMP(2-) + H2O  (intracellular)
   Genes: surE [Coch_1351] or COCH_RS09015 [Coch_1793] or MetaCyc_GH5D_1793_MONOMER or MetaCyc_GH5D_1840_MONOMER or MetaCyc_GH5D_1383_MONOMER

20. IMP:L-aspartate ligase (GDP-forming) (MNXR54990_i), EC 6.3.4.4
   H(+) + IMP(2-) + L-aspartate(1-) + GTP <-> 2 H(+) + GDP(2-) + N(6)-(1,2-dicarboxylatoethyl)-AMP(4-) + phosphate  (intracellular)
   Genes: COCH_RS01265 [Coch_0248] or MetaCyc_GH5D_254_MONOMER

21. N6-(1,2-dicarboxyethyl)AMP AMP-lyase (fumarate-forming) (MNXR514_i), EC 4.3.2.2
   AMP + fumarate(2-) <-> N(6)-(1,2-dicarboxylatoethyl)-AMP(4-)  (intracellular)
   Genes: purB [Coch_1238] or MetaCyc_GH5D_1268_MONOMER

22. ATP:GMP phosphotransferase (MNXR55568_i), EC 2.7.4.8
   H(+) + GMP(3-) + ATP <-> GDP(2-) + ADP  (intracellular)
   Genes: gmk [Coch_2168] or MetaCyc_GH5D_2231_MONOMER

23. polyribonucleotide:phosphate guanylyltransferase (MNXR59154_i), EC 2.7.7.8
   A 3'-phosphopolynucleotide + phosphate <-> GDP(2-) + A 3'-phosphopolynucleotide  (intracellular)
   Genes: COCH_RS08525 [Coch_1692]

24. polyribonucleotide:phosphate adenylyltransferase (MNXR59152_i), EC 2.7.7.8
   A 3'-phosphopolynucleotide + phosphate <-> A 3'-phosphopolynucleotide + ADP  (intracellular)
   Genes: COCH_RS08525 [Coch_1692]

25. ATP:polynucleotide adenylyltransferase (MNXR59150_i), EC 2.7.7.19, 2.7.7.48, 2.7.7.6
   ATP + A 3'-phosphopolynucleotide <-> diphosphate(3-) + A 3'-phosphopolynucleotide  (intracellular)
   Genes: rpoB [Coch_0426] or rpoC [Coch_0433] or COCH_RS05885 [Coch_1173]

26. GTP:RNA guanylyltransferase (DNA-directed) (MNXR59156_i), EC 2.7.7.48, 2.7.7.6
   A 3'-phosphopolynucleotide + GTP <-> diphosphate(3-) + A 3'-phosphopolynucleotide  (intracellular)
   Genes: rpoB [Coch_0426] or rpoC [Coch_0433] or COCH_RS05885 [Coch_1173]

27. ATP diphosphate-lyase (cyclizing; 3',5'-cyclic-AMP-forming) (MNXR485_i), EC 4.6.1.1
   ATP <-> diphosphate(3-) + 3',5'-cyclic AMP(1-)  (intracellular)
   Genes: COCH_RS07175 [Coch_1434] or MetaCyc_GH5D_1467_MONOMER

28. Deoxyadenosine 5'-triphosphate:DNA deoxynucleotidyltransferase (DNA-directed) (MNXR14582_i), EC 2.7.7.7
   diphosphate(3-) + DNA <-> dATP + DNA  (intracellular)
   Genes: COCH_RS00045 [Coch_0008] or COCH_RS00400 [Coch_0076] or dnaE [Coch_0371] or holA [Coch_0460] or polA [Coch_1092] or COCH_RS06235 [Coch_1239] or dnaN [Coch_1752] or Coch_1879

29. 2'-Deoxyadenosine 5'-triphosphate:oxydized-thioredoxin 2'-oxidoreductase (MNXR4645_i), EC 1.17.4.2
   thioredoxin + ATP <-> thioredoxin disulfide + H2O + dATP  (intracellular)
   Genes: nrdD [Coch_0594]

30. dATP:pyruvate 2-O-phosphotransferase (MNXR59224_i), EC 2.7.1.40
   pyruvate + dATP <-> H(+) + dADP + phosphoenolpyruvate  (intracellular)
   Genes: pyk [Coch_1063]

31. 2'-Deoxyadenosine 5'-diphosphate:oxidized-thioredoxin 2'-oxidoreductase (MNXR55886_i), EC 1.17.4.1
   thioredoxin + ADP <-> thioredoxin disulfide + H2O + dADP  (intracellular)
   Genes: COCH_RS06035 [Coch_1205] or COCH_RS09920 [Coch_1963] or MetaCyc_GH5D_1229_MONOMER or MetaCyc_GH5D_2023_MONOMER

32. ATP:dAMP phosphotransferase (MNXR55198_i), EC 2.7.4.11, 2.7.4.3
   dADP + ADP <-> ATP + dAMP  (intracellular)
   Genes: COCH_RS11290 [Coch_0490]

33. 2'-Deoxyadenosine 5'-monophosphate phosphohydrolase (MNXR3879_i), EC 3.1.3.5
   H2O + dAMP <-> 2'-deoxyadenosine + phosphate  (intracellular)
   Genes: surE [Coch_1351] or COCH_RS09015 [Coch_1793]

34. Deoxyadenosine:orthophosphate ribosyltransferase (MNXR4523_i), EC 2.4.2.1, 2.4.2.4
   adenine + 2-deoxy-alpha-D-ribose 1-phosphate(2-) <-> 2'-deoxyadenosine + phosphate  (intracellular)
   Genes: COCH_RS09790 [Coch_1936]

35. ATP:deoxyadenosine 5'-phosphotransferase (MNXR1405_i), EC 2.7.1.74, 2.7.1.76
   H(+) + dAMP + ADP <-> ATP + 2'-deoxyadenosine  (intracellular)
   Genes: surE [Coch_1351] or COCH_RS09015 [Coch_1793]

36. Deoxyadenosine aminohydrolase (MNXR1403_i), EC 3.5.4.17, 3.5.4.4
   H(+) + H2O + 2'-deoxyadenosine <-> NH4(+) + 2'-deoxyinosine  (intracellular)
   Genes: MetaCyc_GH5D_2232_MONOMER

37. Deoxyinosine:orthophosphate ribosyltransferase (MNXR4527_i), EC 2.4.2.1, 2.4.2.4
   hypoxanthine + 2-deoxy-alpha-D-ribose 1-phosphate(2-) <-> phosphate + 2'-deoxyinosine  (intracellular)
   Genes: COCH_RS09790 [Coch_1936]

38. ATP:dADP phosphotransferase (MNXR55765_i), EC 2.7.4.6
   ATP + dADP <-> dATP + ADP  (intracellular)
   Genes: pyk [Coch_1063]

39. 2'-Deoxyguanosine 5'-triphosphate:oxydized-thioredoxin 2'-oxidoreductase (MNXR4647_i), EC 1.17.4.2
   thioredoxin + GTP <-> thioredoxin disulfide + H2O + dGTP(3-)  (intracellular)
   Genes: nrdD [Coch_0594]

40. Deoxyguanosine 5'-triphosphate:DNA deoxynucleotidyltransferase (DNA-directed) (MNXR14583_i), EC 2.7.7.7
   diphosphate(3-) + DNA <-> dGTP(3-) + DNA  (intracellular)
   Genes: COCH_RS00045 [Coch_0008] or COCH_RS00400 [Coch_0076] or dnaE [Coch_0371] or holA [Coch_0460] or polA [Coch_1092] or COCH_RS06235 [Coch_1239] or dnaN [Coch_1752] or Coch_1879

41. dGTP:pyruvate 2-O-phosphotransferase (MNXR59293_i), EC 2.7.1.40
   pyruvate + dGTP(3-) <-> H(+) + dGDP + phosphoenolpyruvate  (intracellular)
   Genes: pyk [Coch_1063]

42. ATP:dGDP phosphotransferase (MNXR55762_i), EC 2.7.4.6
   H(+) + ATP + dGDP <-> dGTP(3-) + ADP  (intracellular)
   Genes: pyk [Coch_1063]

43. AMP:diphosphate phospho-D-ribosyltransferase (MNXR54984_i), EC 2.4.2.7, 2.4.2.8
   adenine + 5-phosphoribosyl diphosphate <-> diphosphate(3-) + AMP  (intracellular)
   Genes: COCH_RS08650 [Coch_1719] or MetaCyc_GH5D_1766_MONOMER

44. ATP:sulfate adenylyltransferase (MNXR4764_i), EC 2.7.7.4
   H(+) + ATP + sulfate <-> diphosphate(3-) + adenosine 5'-phosphosulfate  (intracellular)
   Genes: cysD [Coch_0801] or COCH_RS07480 [Coch_1491] or MetaCyc_GH5D_820_MONOMER or MetaCyc_GH5D_1529_MONOMER

45. ATP:adenylylsulfate 3'-phosphotransferase (MNXR513_i), EC 2.7.1.25
   H(+) + 3'-phosphoadenosine-5'-phosphosulfate + ADP <-> adenosine 5'-phosphosulfate + ATP  (intracellular)
   Genes: MetaCyc_GH5D_1529_MONOMER

46. Inosine 5'-triphosphate pyrophosphohydrolase (MNXR3904_i), EC 3.6.1.-, 3.6.1.19, 3.6.1.8
   H2O + ITP(3-) <-> H(+) + diphosphate(3-) + IMP(2-)  (intracellular)
   Genes: COCH_RS00870 [Coch_0174] or mazG [Coch_0285]

47. IMP:NAD+ oxidoreductase (MNXR3100_i), EC 1.1.1.205
   H(+) + NADH(2-) + 5'-xanthylate(2-) <-> IMP(2-) + H2O + NAD(+)  (intracellular)
   Genes: guaB [Coch_0015] or MetaCyc_GH5D_16_MONOMER

48. IMP 1,2-hydrolase (decyclizing) (MNXR3099_i), EC 2.1.2.3, 3.5.4.10
   IMP(2-) + H2O <-> 5-formamido-1-(5-phospho-D-ribosyl)imidazole-4-carboxamide(2-)  (intracellular)
   Genes: purH [Coch_1554] or MetaCyc_GH5D_1599_MONOMER

49. 10-Formyltetrahydrofolate:5'-phosphoribosyl-5-amino-4-imidazolecarboxamide formyltransferase (MNXR588_i), EC 2.1.2.3
   10-formyltetrahydrofolate(2-) + 5-amino-1-(5-phospho-D-ribosyl)imidazole-4-carboxamide(2-) <-> 5-formamido-1-(5-phospho-D-ribosyl)imidazole-4-carboxamide(2-) + (6S)-5,6,7,8-tetrahydrofolate  (intracellular)
   Genes: purH [Coch_1554] or COCH_RS02280 [Coch_0451] or purN [Coch_0719] or MetaCyc_GH5D_1599_MONOMER

50. 5-formaminoimidazole-4-carboxamide-1-beta-D-ribofuranosyl 5'-monophosphate synthetase (MNXR589_i), EC 6.3.4.-
   ATP + 5-amino-1-(5-phospho-D-ribosyl)imidazole-4-carboxamide(2-) + formate <-> 5-formamido-1-(5-phospho-D-ribosyl)imidazole-4-carboxamide(2-) + ADP + phosphate  (intracellular)
   Genes: purH [Coch_1554]

51. 10-Formyltetrahydrofolate:5'-phosphoribosylglycinamide formyltransferase (MNXR2551_i), EC 2.1.2.2
   H(+) + N(2)-formyl-N(1)-(5-phospho-D-ribosyl)glycinamide(2-) + (6S)-5,6,7,8-tetrahydrofolate <-> 10-formyltetrahydrofolate(2-) + N(1)-(5-phospho-D-ribosyl)glycinamide(1-)  (intracellular)
   Genes: purN [Coch_0719] or COCH_RS02280 [Coch_0451] or purH [Coch_1554] or MetaCyc_GH5D_737_MONOMER

52. 5-Phospho-D-ribosylamine:glycine ligase (ADP-forming) (MNXR4421_i), EC 6.3.4.13
   H(+) + N(1)-(5-phospho-D-ribosyl)glycinamide(1-) + ADP + phosphate <-> glycine + ATP + 5-phosphonato-D-ribosylaminium(1-)  (intracellular)
   Genes: purD [Coch_0919] or MetaCyc_GH5D_939_MONOMER

53. hypoxanthine:NAD+ oxidoreductase (MNXR3054_i), EC 1.1.1.204, 1.17.1.4
   H2O + hypoxanthine + NAD(+) <-> H(+) + NADH(2-) + 9H-xanthine  (intracellular)

54. Xanthosine:orthophosphate ribosyltransferase (MNXR4528_i), EC 2.4.2.-, 2.4.2.1
   9H-xanthine + alpha-D-ribose 1-phosphate(2-) <-> xanthosine + phosphate  (intracellular)
   Genes: COCH_RS09790 [Coch_1936]

55. Xanthosine 5'-phosphate phosphohydrolase (MNXR3872_i), EC 3.1.3.5
   H2O + 5'-xanthylate(2-) <-> xanthosine + phosphate  (intracellular)
   Genes: surE [Coch_1351] or COCH_RS09015 [Coch_1793] or MetaCyc_GH5D_1793_MONOMER or MetaCyc_GH5D_1840_MONOMER or MetaCyc_GH5D_1383_MONOMER

56. GTP diphosphohydrolase (diphosphate-forming) (MNXR3897_i), EC 3.5.4.25, 3.6.1.19, 3.6.1.55, 3.6.1.8, 3.6.1.9
   H2O + GTP <-> H(+) + diphosphate(3-) + GMP(3-)  (intracellular)
   Genes: COCH_RS00870 [Coch_0174] or mazG [Coch_0285]

57. Guanosine 5'-monophosphate phosphohydrolase (MNXR3882_i), EC 3.1.3.1, 3.1.3.2, 3.1.3.25, 3.1.3.31, 3.1.3.5, 3.1.3.6, 3.6.1.11
   guanosine + phosphate <-> GMP(3-) + H2O  (intracellular)
   Genes: surE [Coch_1351] or COCH_RS09015 [Coch_1793] or MetaCyc_GH5D_1793_MONOMER or MetaCyc_GH5D_1840_MONOMER or MetaCyc_GH5D_1383_MONOMER

58. GMP:diphosphate 5-phospho-alpha-D-ribosyltransferase (MNXR55611_i), EC 2.4.2.22, 2.4.2.7, 2.4.2.8
   guanine + 5-phosphoribosyl diphosphate <-> diphosphate(3-) + GMP(3-)  (intracellular)
   Genes: COCH_RS08650 [Coch_1719]

59. XTP pyrophosphohydrolase (MNXR3896_i), EC 3.6.1.-, 3.6.1.19
   H(+) + diphosphate(3-) + 5'-xanthylate(2-) <-> XTP(3-) + H2O  (intracellular)
   Genes: COCH_RS00870 [Coch_0174] or mazG [Coch_0285]

60. 2'-Deoxyinosine-5'-triphosphate pyrophosphohydrolase (MNXR55792_i), EC 3.6.1.-, 3.6.1.19
   dITP + H2O <-> H(+) + diphosphate(3-) + dIMP  (intracellular)
   Genes: COCH_RS00870 [Coch_0174] or mazG [Coch_0285]

61. GTP diphosphate-lyase (cyclizing; 3',5'-cyclic-GMP-forming) (MNXR2843_i), EC 4.6.1.1, 4.6.1.2
   diphosphate(3-) + 3',5'-cyclic GMP(1-) <-> GTP  (intracellular)
   Genes: COCH_RS07175 [Coch_1434]

62. 1-(5'-Phosphoribosyl)-5-amino-4-imidazolecarboxamide:pyrophosphate phosphoribosyltransferase (MNXR54985_i), EC 2.4.2.7
   5-phosphoribosyl diphosphate + 5-amino-4-imidazolecarboxyamide <-> diphosphate(3-) + 5-amino-1-(5-phospho-D-ribosyl)imidazole-4-carboxamide(2-)  (intracellular)
   Genes: COCH_RS08650 [Coch_1719]

63. 1-(5'-Phosphoribosyl)-5-amino-4-(N-succinocarboxamide)-imidazole AMP-lyase (MNXR515_i), EC 4.3.2.2
   (2S)-2-[5-amino-1-(5-O-phosphonato-beta-D-ribosyl)imidazole-4-carboxamido]succinate <-> 5-amino-1-(5-phospho-D-ribosyl)imidazole-4-carboxamide(2-) + fumarate(2-)  (intracellular)
   Genes: purB [Coch_1238] or MetaCyc_GH5D_1268_MONOMER

64. guanosine-3',5'-bis(diphosphate) 3'-diphosphohydrolase (MNXR55843_i), EC 3.1.7.2
   H(+) + guanosine 3',5'-bis(diphosphate) + H2O <-> diphosphate(3-) + GDP(2-)  (intracellular)
   Genes: MetaCyc_GH5D_8_MONOMER

65. ATP:GDP phosphotransferase (MNXR55757_i), EC 2.7.4.6, 2.7.4.8
   H(+) + GTP + ADP <-> ATP + GDP(2-)  (intracellular)
   Genes: pyk [Coch_1063]

66. GTP phosphohydrolase (MNXR55786_i), EC 3.6.1.15, 3.6.1.3, 3.6.1.5, 3.6.5.-, 3.6.5.1, 3.6.5.2, 3.6.5.3, 3.6.5.4, 3.6.5.5, 3.6.5.6, 3.6.5.n1
   H(+) + H2O + GTP <-> H(+) + GDP(2-) + phosphate  (intracellular)
   Genes: MetaCyc_GH5D_501_MONOMER

67. inosine:phosphate alpha-D-ribosyltransferase (MNXR4526_i), EC 2.4.2.1, 2.4.2.15, 2.4.2.44
   hypoxanthine + alpha-D-ribose 1-phosphate(2-) <-> inosine + phosphate  (intracellular)
   Genes: COCH_RS09790 [Coch_1936] or MetaCyc_GH5D_1996_MONOMER

68. ATP:D-ribose-5-phosphate diphosphotransferase (MNXR55861_i), EC 2.7.6.1
   H(+) + AMP + 5-phosphoribosyl diphosphate <-> ATP + D-ribose 5-phosphate  (intracellular)
   Genes: COCH_RS09140 [Coch_1817] or MetaCyc_GH5D_1866_MONOMER

69. 1-(5-Phosphoribosyl)-5-amino-4-carboxyimidazole:L-aspartate ligase (ADP-forming) (MNXR4425_i), EC 6.3.2.6
   H(+) + (2S)-2-[5-amino-1-(5-O-phosphonato-beta-D-ribosyl)imidazole-4-carboxamido]succinate + ADP + phosphate <-> ATP + L-aspartate(1-) + 5-amino-1-(5-phosphonato-D-ribosyl)imidazole-4-carboxylate  (intracellular)
   Genes: COCH_RS07690 [Coch_1529] or MetaCyc_GH5D_1570_MONOMER

70. 5-carboxyamino-1-(5-phospho-D-ribosyl)imidazole carboxymutase (MNXR591_i), EC 5.4.99.18
   5-amino-1-(5-phosphonato-D-ribosyl)imidazole-4-carboxylate <-> 5-carboxylatoamino-1-(5-O-phosphonato-D-ribosyl)imidazole(3-)  (intracellular)
   Genes: purE [Coch_1860] or MetaCyc_GH5D_1909_MONOMER

71. ATP:AMP phosphotransferase (MNXR479_i), EC 2.7.4.3
   AMP + ATP <-> 2 ADP  (intracellular)
   Genes: COCH_RS11290 [Coch_0490] or MetaCyc_GH5D_502_MONOMER

72. 5-hydroxyisourate amidohydrolase (MNXR8375_i), EC 3.5.2.17
   H(+) + 5-hydroxy-2-oxo-4-ureido-2,5-dihydro-1H-imidazole-5-carboxylate <-> 5-hydroxyisouric acid + H2O  (intracellular)
   Genes: uraH [Coch_0235] or MetaCyc_GH5D_241_MONOMER

73. guanosine 3'-diphosphate 5'-triphosphate 5'-phosphohydrolase (MNXR55609_i), EC 3.6.1.11, 3.6.1.40
   2 H(+) + guanosine 3',5'-bis(diphosphate) + phosphate <-> H(+) + guanosine 3'-diphosphate 5'-triphosphate + H2O  (intracellular)
   Genes: COCH_RS10510 [Coch_2076]

74. ATP:GTP 3'-diphosphotransferase (MNXR55610_i), EC 2.7.6.5
   H(+) + AMP + guanosine 3'-diphosphate 5'-triphosphate <-> ATP + GTP  (intracellular)
   Genes: COCH_RS00040 [Coch_0007] or MetaCyc_GH5D_8_MONOMER

75. ATP:ADP phosphatransferase (MNXR883_i), EC 2.4.2.12, 2.7.4.6, 3.6.4.10
   ATP + ADP <-> ATP + ADP  (intracellular)
   Genes: pyk [Coch_1063]

76. ATP:adenosine 5'-phosphotransferase (MNXR486_i), EC 2.7.1.20, 2.7.1.74
   H(+) + AMP + ADP <-> adenosine + ATP  (intracellular)
   Genes: surE [Coch_1351] or COCH_RS09015 [Coch_1793]

77. Adenosine 5'-monophosphate phosphohydrolase (MNXR3880_i), EC 3.1.3.1, 3.1.3.2, 3.1.3.31, 3.1.3.5, 3.1.3.6, 3.6.1.11, 3.6.1.5, 3.6.1.9
   adenosine + phosphate <-> AMP + H2O  (intracellular)
   Genes: surE [Coch_1351] or COCH_RS09015 [Coch_1793] or MetaCyc_GH5D_1793_MONOMER or MetaCyc_GH5D_1840_MONOMER or MetaCyc_GH5D_1383_MONOMER

78. Adenosine:phosphate alpha-D-ribosyltransferase (MNXR4522_i), EC 2.4.2.1, 2.4.2.28
   adenosine + phosphate <-> adenine + alpha-D-ribose 1-phosphate(2-)  (intracellular)
   Genes: COCH_RS09790 [Coch_1936]

79. Adenosine ribohydrolase (MNXR56080_i), EC 3.2.2.1, 3.2.2.7, 3.2.2.8
   H2O + adenosine <-> adenine + beta-D-ribose  (intracellular)
   Genes: COCH_RS09790 [Coch_1936]

80. guanosine:phosphate alpha-D-ribosyltransferase (MNXR4524_i), EC 2.4.2.1, 2.4.2.15
   guanine + alpha-D-ribose 1-phosphate(2-) <-> guanosine + phosphate  (intracellular)
   Genes: COCH_RS09790 [Coch_1936]

81. ATP phosphohydrolase (MNXR892_i), EC 3.6.3.6
   H2O + ATP <-> H(+) + ADP + phosphate  (intracellular)
   Genes: MetaCyc_GH5D_323_MONOMER or MetaCyc_GH5D_261_MONOMER or MetaCyc_GH5D_1731_MONOMER or MetaCyc_GH5D_1969_MONOMER